One subsystem of modelKMX_Hemoglobin (edkerk/pcSecYeastSpecies), a genome-scale metabolic model of an organism or community that the file does not name: 21465 reactions and 269 genes (part 4 of 97).
The model file names no subsystems; reactions are grouped by the subsystem or pathway that their identifiers have in BiGG, VMH, KEGG or MetaCyc, so a group may be only a fragment of its pathway.

435. KLMA 10689 GPI G6 M9 ERAD misfold sec Kar2p complex
   7 H2O[endoplasmic reticulum] + 7 ATP [endoplasmic reticulum] + KLMA_10689_GPI_G6_M9 [endoplasmic reticulum] => 7 H+[endoplasmic reticulum] + 7 phosphate [endoplasmic reticulum] + 7 ADP [endoplasmic reticulum] + KLMA_10689_GPI_G6_M9_misf [endoplasmic reticulum]

436. KLMA_10710_ERNG_NG_OSTC_complex ER N-glycosylation
   5 Glucose(3)Mannose(9)GlucoseNAc(2)-PP-dolichol [endoplasmic reticulum] + KLMA_10710 [endoplasmic reticulum] => 5 dolichyl phosphate[endoplasmic reticulum] + KLMA_10710_G3M9 [endoplasmic reticulum]

437. KLMA_10710_ERNG_FLI_NG_Cwh41p_complex ER Glycan trimming I
   5 H2O[endoplasmic reticulum] + KLMA_10710_G3M9 [endoplasmic reticulum] => 5 D-glucose[endoplasmic reticulum] + KLMA_10710_G2M9 [endoplasmic reticulum]

438. KLMA_10710_ERNG_FLII_NG_Rot2p_complex ER Glycan trimming II
   5 H2O[endoplasmic reticulum] + KLMA_10710_G2M9 [endoplasmic reticulum] => 5 D-glucose[endoplasmic reticulum] + KLMA_10710_G1M9 [endoplasmic reticulum]

439. KLMA_10710_ERNG_FLIII_NG_Rot2p_complex ER Glycan trimming III
   5 H2O[endoplasmic reticulum] + KLMA_10710_G1M9 [endoplasmic reticulum] => 5 D-glucose[endoplasmic reticulum] + KLMA_10710_M9 [endoplasmic reticulum]

440. KLMA_10710_ERNG_FLIV_NG_Mns1p_complex ER demanosylation I
   5 H2O[endoplasmic reticulum] + KLMA_10710_M9 [endoplasmic reticulum] => 5 D-mannose [endoplasmic reticulum] + KLMA_10710_M8 [endoplasmic reticulum]

441. KLMA_10710_M8_COPII_TransM_ERGL1B_sec_Sec12p_Sar1p_Sec23p_Sec24p_Bet1p_Bos1p_complex Pre budding complex forming for soluble proteins
   H2O[endoplasmic reticulum] + GTP [endoplasmic reticulum] + KLMA_10710_M8 [endoplasmic reticulum] => H+[endoplasmic reticulum] + GDP [endoplasmic reticulum] + phosphate [endoplasmic reticulum] + KLMA_10710_M8_COP_coated [endoplasmic reticulum]

442. KLMA_10710_M8_COPII_common_ERGLA_Sec12p_Sar1p_Sec23p_Sec24p_Erv29p COPII formation
   KLMA_10710_M8_COP_coated [endoplasmic reticulum] => KLMA 10710 M8 COP coated [cytoplasm]

443. KLMA_10710_M8_COPII_common_ERGLA_Ypt1p_Uso1p_bug1p_Bet3p_Bet5p_Trs20p_Trs23p_Trs31p_Trs33p COPII fusion
   H2O [cytoplasm] + GTP [cytoplasm] + KLMA 10710 M8 COP coated [cytoplasm] => H+ [cytoplasm] + phosphate [cytoplasm] + GDP [cytoplasm] + KLMA 10710 M8[Golgi] [Golgi]

444. KLMA 10710 M9 ERAD misfold sec Kar2p complex
   30 H2O[endoplasmic reticulum] + 30 ATP [endoplasmic reticulum] + KLMA_10710_M9 [endoplasmic reticulum] => 30 H+[endoplasmic reticulum] + 30 phosphate [endoplasmic reticulum] + 30 ADP [endoplasmic reticulum] + KLMA_10710_M9_misf [endoplasmic reticulum]

445. KLMA_10762_ERNG_NG_OSTC_complex ER N-glycosylation
   2 Glucose(3)Mannose(9)GlucoseNAc(2)-PP-dolichol [endoplasmic reticulum] + KLMA_10762 [endoplasmic reticulum] => 2 dolichyl phosphate[endoplasmic reticulum] + KLMA_10762_G3M9 [endoplasmic reticulum]

446. KLMA_10762_ERNG_FLI_NG_Cwh41p_complex ER Glycan trimming I
   2 H2O[endoplasmic reticulum] + KLMA_10762_G3M9 [endoplasmic reticulum] => 2 D-glucose[endoplasmic reticulum] + KLMA_10762_G2M9 [endoplasmic reticulum]

447. KLMA_10762_ERNG_FLII_NG_Rot2p_complex ER Glycan trimming II
   2 H2O[endoplasmic reticulum] + KLMA_10762_G2M9 [endoplasmic reticulum] => 2 D-glucose[endoplasmic reticulum] + KLMA_10762_G1M9 [endoplasmic reticulum]

448. KLMA_10762_ERNG_FLIII_NG_Rot2p_complex ER Glycan trimming III
   2 H2O[endoplasmic reticulum] + KLMA_10762_G1M9 [endoplasmic reticulum] => 2 D-glucose[endoplasmic reticulum] + KLMA_10762_M9 [endoplasmic reticulum]

449. KLMA_10762_ERNG_FLIV_NG_Mns1p_complex ER demanosylation I
   2 H2O[endoplasmic reticulum] + KLMA_10762_M9 [endoplasmic reticulum] => 2 D-mannose [endoplasmic reticulum] + KLMA_10762_M8 [endoplasmic reticulum]

450. KLMA_10762_M8_COPII_TransM_ERGL1B_sec_Sec12p_Sar1p_Sec23p_Sec24p_Bet1p_Bos1p_complex Pre budding complex forming for soluble proteins
   H2O[endoplasmic reticulum] + GTP [endoplasmic reticulum] + KLMA_10762_M8 [endoplasmic reticulum] => H+[endoplasmic reticulum] + GDP [endoplasmic reticulum] + phosphate [endoplasmic reticulum] + KLMA_10762_M8_COP_coated [endoplasmic reticulum]

451. KLMA_10762_M8_COPII_common_ERGLA_Sec12p_Sar1p_Sec23p_Sec24p_Erv29p COPII formation
   KLMA_10762_M8_COP_coated [endoplasmic reticulum] => KLMA 10762 M8 COP coated [cytoplasm]

452. KLMA_10762_M8_COPII_common_ERGLA_Ypt1p_Uso1p_bug1p_Bet3p_Bet5p_Trs20p_Trs23p_Trs31p_Trs33p COPII fusion
   H2O [cytoplasm] + GTP [cytoplasm] + KLMA 10762 M8 COP coated [cytoplasm] => H+ [cytoplasm] + phosphate [cytoplasm] + GDP [cytoplasm] + KLMA 10762 M8[Golgi] [Golgi]

453. KLMA 10762 M9 ERAD misfold sec Kar2p complex
   7 H2O[endoplasmic reticulum] + 7 ATP [endoplasmic reticulum] + KLMA_10762_M9 [endoplasmic reticulum] => 7 H+[endoplasmic reticulum] + 7 phosphate [endoplasmic reticulum] + 7 ADP [endoplasmic reticulum] + KLMA_10762_M9_misf [endoplasmic reticulum]

454. KLMA_10787_DSB_OG_M1_ERNG_NG_OSTC_complex ER N-glycosylation
   4 Glucose(3)Mannose(9)GlucoseNAc(2)-PP-dolichol [endoplasmic reticulum] + KLMA_10787_DSB_OG_M1 [endoplasmic reticulum] => 4 dolichyl phosphate[endoplasmic reticulum] + KLMA_10787_DSB_OG_M1_G3M9 [endoplasmic reticulum]

455. KLMA_10787_DSB_OG_M1_ERNG_FLI_NG_Cwh41p_complex ER Glycan trimming I
   4 H2O[endoplasmic reticulum] + KLMA_10787_DSB_OG_M1_G3M9 [endoplasmic reticulum] => 4 D-glucose[endoplasmic reticulum] + KLMA_10787_DSB_OG_M1_G2M9 [endoplasmic reticulum]

456. KLMA_10787_DSB_OG_M1_ERNG_FLII_NG_Rot2p_complex ER Glycan trimming II
   4 H2O[endoplasmic reticulum] + KLMA_10787_DSB_OG_M1_G2M9 [endoplasmic reticulum] => 4 D-glucose[endoplasmic reticulum] + KLMA_10787_DSB_OG_M1_G1M9 [endoplasmic reticulum]

457. KLMA_10787_DSB_OG_M1_ERNG_FLIII_NG_Rot2p_complex ER Glycan trimming III
   4 H2O[endoplasmic reticulum] + KLMA_10787_DSB_OG_M1_G1M9 [endoplasmic reticulum] => 4 D-glucose[endoplasmic reticulum] + KLMA_10787_DSB_OG_M1_M9 [endoplasmic reticulum]

458. KLMA_10787_DSB_OG_M1_ERNG_FLIV_NG_Mns1p_complex ER demanosylation I
   4 H2O[endoplasmic reticulum] + KLMA_10787_DSB_OG_M1_M9 [endoplasmic reticulum] => 4 D-mannose [endoplasmic reticulum] + KLMA_10787_DSB_OG_M1_M8 [endoplasmic reticulum]

459. KLMA_10787_DSB_OG_M1_M8_s_COPII_normal_ERGL1A_sec_Sec12p_Sar1p_Sec23p_Sec24p_Erv29p_Bet1p_Bos1p_complex Pre budding complex forming for soluble proteins
   H2O[endoplasmic reticulum] + GTP [endoplasmic reticulum] + KLMA_10787_DSB_OG_M1_M8 [endoplasmic reticulum] => H+[endoplasmic reticulum] + GDP [endoplasmic reticulum] + phosphate [endoplasmic reticulum] + KLMA_10787_DSB_OG_M1_M8_COP_coated [endoplasmic reticulum]

460. KLMA_10787_DSB_OG_M1_M8_COPII_common_ERGLA_Sec12p_Sar1p_Sec23p_Sec24p_Erv29p COPII formation
   KLMA_10787_DSB_OG_M1_M8_COP_coated [endoplasmic reticulum] => KLMA 10787 DSB OG M1 M8 COP coated [cytoplasm]

461. KLMA_10787_DSB_OG_M1_M8_COPII_common_ERGLA_Ypt1p_Uso1p_bug1p_Bet3p_Bet5p_Trs20p_Trs23p_Trs31p_Trs33p COPII fusion
   H2O [cytoplasm] + GTP [cytoplasm] + KLMA 10787 DSB OG M1 M8 COP coated [cytoplasm] => H+ [cytoplasm] + phosphate [cytoplasm] + GDP [cytoplasm] + KLMA 10787 DSB OG M1 M8[Golgi] [Golgi]

462. KLMA 10787 DSB OG M1 M9 ERAD misfold sec Kar2p complex
   12 H2O[endoplasmic reticulum] + 12 ATP [endoplasmic reticulum] + KLMA_10787_DSB_OG_M1_M9 [endoplasmic reticulum] => 12 H+[endoplasmic reticulum] + 12 phosphate [endoplasmic reticulum] + 12 ADP [endoplasmic reticulum] + KLMA_10787_DSB_OG_M1_M9_misf [endoplasmic reticulum]

463. KLMA 10787 DSB OG M1 M9 cycle accumulation sec pdi1p ero1p complex
   10 oxygen[endoplasmic reticulum] + 20 glutathione [endoplasmic reticulum] + KLMA_10787_DSB_OG_M1_M9_misf [endoplasmic reticulum] => 10 glutathione disulfide [endoplasmic reticulum] + 10 hydrogen peroxide [endoplasmic reticulum] + KLMA_10787_DSB_OG_M1_M9_misf2 [endoplasmic reticulum]

464. KLMA 10787 DSB OG M1 M9 cycle accumulation sec acc kar2p complex
   120 H2O[endoplasmic reticulum] + 120 ATP [endoplasmic reticulum] + KLMA_10787_DSB_OG_M1_M9_misf2 [endoplasmic reticulum] => 120 H+[endoplasmic reticulum] + 120 phosphate [endoplasmic reticulum] + 120 ADP [endoplasmic reticulum] + KLMA_10787_DSB_OG_M1_M9_misfolding_acc [endoplasmic reticulum]

465. transport GSSG from c to er
   glutathione disulfide [cytoplasm] <=> glutathione disulfide [endoplasmic reticulum]

466. KLMA_10811_ERNG_NG_OSTC_complex ER N-glycosylation
   3 Glucose(3)Mannose(9)GlucoseNAc(2)-PP-dolichol [endoplasmic reticulum] + KLMA_10811 [endoplasmic reticulum] => 3 dolichyl phosphate[endoplasmic reticulum] + KLMA_10811_G3M9 [endoplasmic reticulum]

467. KLMA_10811_ERNG_FLI_NG_Cwh41p_complex ER Glycan trimming I
   3 H2O[endoplasmic reticulum] + KLMA_10811_G3M9 [endoplasmic reticulum] => 3 D-glucose[endoplasmic reticulum] + KLMA_10811_G2M9 [endoplasmic reticulum]

468. KLMA_10811_ERNG_FLII_NG_Rot2p_complex ER Glycan trimming II
   3 H2O[endoplasmic reticulum] + KLMA_10811_G2M9 [endoplasmic reticulum] => 3 D-glucose[endoplasmic reticulum] + KLMA_10811_G1M9 [endoplasmic reticulum]

469. KLMA_10811_ERNG_FLIII_NG_Rot2p_complex ER Glycan trimming III
   3 H2O[endoplasmic reticulum] + KLMA_10811_G1M9 [endoplasmic reticulum] => 3 D-glucose[endoplasmic reticulum] + KLMA_10811_M9 [endoplasmic reticulum]

470. KLMA_10811_ERNG_FLIV_NG_Mns1p_complex ER demanosylation I
   3 H2O[endoplasmic reticulum] + KLMA_10811_M9 [endoplasmic reticulum] => 3 D-mannose [endoplasmic reticulum] + KLMA_10811_M8 [endoplasmic reticulum]

471. KLMA_10811_M8_COPII_TransM_ERGL1B_sec_Sec12p_Sar1p_Sec23p_Sec24p_Bet1p_Bos1p_complex Pre budding complex forming for soluble proteins
   H2O[endoplasmic reticulum] + GTP [endoplasmic reticulum] + KLMA_10811_M8 [endoplasmic reticulum] => H+[endoplasmic reticulum] + GDP [endoplasmic reticulum] + phosphate [endoplasmic reticulum] + KLMA_10811_M8_COP_coated [endoplasmic reticulum]

472. KLMA_10811_M8_COPII_common_ERGLA_Sec12p_Sar1p_Sec23p_Sec24p_Erv29p COPII formation
   KLMA_10811_M8_COP_coated [endoplasmic reticulum] => KLMA 10811 M8 COP coated [cytoplasm]

473. KLMA_10811_M8_COPII_common_ERGLA_Ypt1p_Uso1p_bug1p_Bet3p_Bet5p_Trs20p_Trs23p_Trs31p_Trs33p COPII fusion
   H2O [cytoplasm] + GTP [cytoplasm] + KLMA 10811 M8 COP coated [cytoplasm] => H+ [cytoplasm] + phosphate [cytoplasm] + GDP [cytoplasm] + KLMA 10811 M8[Golgi] [Golgi]

474. KLMA 10811 M9 ERAD misfold sec Kar2p complex
   5 H2O[endoplasmic reticulum] + 5 ATP [endoplasmic reticulum] + KLMA_10811_M9 [endoplasmic reticulum] => 5 H+[endoplasmic reticulum] + 5 phosphate [endoplasmic reticulum] + 5 ADP [endoplasmic reticulum] + KLMA_10811_M9_misf [endoplasmic reticulum]

475. KLMA_10831_ERNG_NG_OSTC_complex ER N-glycosylation
   5 Glucose(3)Mannose(9)GlucoseNAc(2)-PP-dolichol [endoplasmic reticulum] + KLMA_10831 [endoplasmic reticulum] => 5 dolichyl phosphate[endoplasmic reticulum] + KLMA_10831_G3M9 [endoplasmic reticulum]

476. KLMA_10831_ERNG_FLI_NG_Cwh41p_complex ER Glycan trimming I
   5 H2O[endoplasmic reticulum] + KLMA_10831_G3M9 [endoplasmic reticulum] => 5 D-glucose[endoplasmic reticulum] + KLMA_10831_G2M9 [endoplasmic reticulum]

477. KLMA_10831_ERNG_FLII_NG_Rot2p_complex ER Glycan trimming II
   5 H2O[endoplasmic reticulum] + KLMA_10831_G2M9 [endoplasmic reticulum] => 5 D-glucose[endoplasmic reticulum] + KLMA_10831_G1M9 [endoplasmic reticulum]

478. KLMA_10831_ERNG_FLIII_NG_Rot2p_complex ER Glycan trimming III
   5 H2O[endoplasmic reticulum] + KLMA_10831_G1M9 [endoplasmic reticulum] => 5 D-glucose[endoplasmic reticulum] + KLMA_10831_M9 [endoplasmic reticulum]

479. KLMA_10831_ERNG_FLIV_NG_Mns1p_complex ER demanosylation I
   5 H2O[endoplasmic reticulum] + KLMA_10831_M9 [endoplasmic reticulum] => 5 D-mannose [endoplasmic reticulum] + KLMA_10831_M8 [endoplasmic reticulum]

480. KLMA_10831_M8_COPII_TransM_ERGL1B_sec_Sec12p_Sar1p_Sec23p_Sec24p_Bet1p_Bos1p_complex Pre budding complex forming for soluble proteins
   H2O[endoplasmic reticulum] + GTP [endoplasmic reticulum] + KLMA_10831_M8 [endoplasmic reticulum] => H+[endoplasmic reticulum] + GDP [endoplasmic reticulum] + phosphate [endoplasmic reticulum] + KLMA_10831_M8_COP_coated [endoplasmic reticulum]

481. KLMA_10831_M8_COPII_common_ERGLA_Sec12p_Sar1p_Sec23p_Sec24p_Erv29p COPII formation
   KLMA_10831_M8_COP_coated [endoplasmic reticulum] => KLMA 10831 M8 COP coated [cytoplasm]

482. KLMA_10831_M8_COPII_common_ERGLA_Ypt1p_Uso1p_bug1p_Bet3p_Bet5p_Trs20p_Trs23p_Trs31p_Trs33p COPII fusion
   H2O [cytoplasm] + GTP [cytoplasm] + KLMA 10831 M8 COP coated [cytoplasm] => H+ [cytoplasm] + phosphate [cytoplasm] + GDP [cytoplasm] + KLMA 10831 M8[Golgi] [Golgi]

483. KLMA 10831 M9 ERAD misfold sec Kar2p complex
   14 H2O[endoplasmic reticulum] + 14 ATP [endoplasmic reticulum] + KLMA_10831_M9 [endoplasmic reticulum] => 14 H+[endoplasmic reticulum] + 14 phosphate [endoplasmic reticulum] + 14 ADP [endoplasmic reticulum] + KLMA_10831_M9_misf [endoplasmic reticulum]

484. KLMA_10834_DSB_ERNG_NG_OSTC_complex ER N-glycosylation
   5 Glucose(3)Mannose(9)GlucoseNAc(2)-PP-dolichol [endoplasmic reticulum] + KLMA_10834_DSB [endoplasmic reticulum] => 5 dolichyl phosphate[endoplasmic reticulum] + KLMA_10834_DSB_G3M9 [endoplasmic reticulum]

485. KLMA_10834_DSB_ERNG_FLI_NG_Cwh41p_complex ER Glycan trimming I
   5 H2O[endoplasmic reticulum] + KLMA_10834_DSB_G3M9 [endoplasmic reticulum] => 5 D-glucose[endoplasmic reticulum] + KLMA_10834_DSB_G2M9 [endoplasmic reticulum]

486. KLMA_10834_DSB_ERNG_FLII_NG_Rot2p_complex ER Glycan trimming II
   5 H2O[endoplasmic reticulum] + KLMA_10834_DSB_G2M9 [endoplasmic reticulum] => 5 D-glucose[endoplasmic reticulum] + KLMA_10834_DSB_G1M9 [endoplasmic reticulum]

487. KLMA_10834_DSB_ERNG_FLIII_NG_Rot2p_complex ER Glycan trimming III
   5 H2O[endoplasmic reticulum] + KLMA_10834_DSB_G1M9 [endoplasmic reticulum] => 5 D-glucose[endoplasmic reticulum] + KLMA_10834_DSB_M9 [endoplasmic reticulum]

488. KLMA_10834_DSB_ERNG_FLIV_NG_Mns1p_complex ER demanosylation I
   5 H2O[endoplasmic reticulum] + KLMA_10834_DSB_M9 [endoplasmic reticulum] => 5 D-mannose [endoplasmic reticulum] + KLMA_10834_DSB_M8 [endoplasmic reticulum]

489. KLMA_10834_DSB_M8_s_COPII_normal_ERGL1A_sec_Sec12p_Sar1p_Sec23p_Sec24p_Erv29p_Bet1p_Bos1p_complex Pre budding complex forming for soluble proteins
   H2O[endoplasmic reticulum] + GTP [endoplasmic reticulum] + KLMA_10834_DSB_M8 [endoplasmic reticulum] => H+[endoplasmic reticulum] + GDP [endoplasmic reticulum] + phosphate [endoplasmic reticulum] + KLMA_10834_DSB_M8_COP_coated [endoplasmic reticulum]

490. KLMA_10834_DSB_M8_COPII_common_ERGLA_Sec12p_Sar1p_Sec23p_Sec24p_Erv29p COPII formation
   KLMA_10834_DSB_M8_COP_coated [endoplasmic reticulum] => KLMA 10834 DSB M8 COP coated [cytoplasm]

491. KLMA_10834_DSB_M8_COPII_common_ERGLA_Ypt1p_Uso1p_bug1p_Bet3p_Bet5p_Trs20p_Trs23p_Trs31p_Trs33p COPII fusion
   H2O [cytoplasm] + GTP [cytoplasm] + KLMA 10834 DSB M8 COP coated [cytoplasm] => H+ [cytoplasm] + phosphate [cytoplasm] + GDP [cytoplasm] + KLMA 10834 DSB M8[Golgi] [Golgi]

492. KLMA 10834 DSB M9 ERAD misfold sec Kar2p complex
   12 H2O[endoplasmic reticulum] + 12 ATP [endoplasmic reticulum] + KLMA_10834_DSB_M9 [endoplasmic reticulum] => 12 H+[endoplasmic reticulum] + 12 phosphate [endoplasmic reticulum] + 12 ADP [endoplasmic reticulum] + KLMA_10834_DSB_M9_misf [endoplasmic reticulum]

493. KLMA 10834 DSB M9 ERAD2A sec Pdi1p complex
   2 glutathione [endoplasmic reticulum] + KLMA_10834_DSB_M9_misf [endoplasmic reticulum] => 2 H+[endoplasmic reticulum] + glutathione disulfide [endoplasmic reticulum] + KLMA_10834_DSB_M9_misf_G1 [endoplasmic reticulum]

494. KLMA_10834_DSB_M9_ER demanosylation_s_ERAD3A_sec_Mns1p_complex
   5 H2O[endoplasmic reticulum] + KLMA_10834_DSB_M9_misf_G1 [endoplasmic reticulum] => 5 D-mannose [endoplasmic reticulum] + KLMA_10834_DSB_M9_misf_G2 [endoplasmic reticulum]

495. KLMA_10834_DSB_M9_ERNG_FL_NG_Htm1p_Pdi1P complex ER demanosylation
   5 H2O[endoplasmic reticulum] + KLMA_10834_DSB_M9_misf_G2 [endoplasmic reticulum] => 5 D-mannose [endoplasmic reticulum] + KLMA_10834_DSB_M9_misf_G3 [endoplasmic reticulum]

496. KLMA 10834 DSB M9 cycle accumulation sec pdi1p ero1p complex
   10 oxygen[endoplasmic reticulum] + 20 glutathione [endoplasmic reticulum] + KLMA_10834_DSB_M9_misf [endoplasmic reticulum] => 10 glutathione disulfide [endoplasmic reticulum] + 10 hydrogen peroxide [endoplasmic reticulum] + KLMA_10834_DSB_M9_misf2 [endoplasmic reticulum]

497. KLMA 10834 DSB M9 cycle accumulation sec acc kar2p complex
   120 H2O[endoplasmic reticulum] + 120 ATP [endoplasmic reticulum] + KLMA_10834_DSB_M9_misf2 [endoplasmic reticulum] => 120 H+[endoplasmic reticulum] + 120 phosphate [endoplasmic reticulum] + 120 ADP [endoplasmic reticulum] + KLMA_10834_DSB_M9_misfolding_acc [endoplasmic reticulum]

498. KLMA_20008_OG_M1_ERNG_NG_OSTC_complex ER N-glycosylation
   3 Glucose(3)Mannose(9)GlucoseNAc(2)-PP-dolichol [endoplasmic reticulum] + KLMA_20008_OG_M1 [endoplasmic reticulum] => 3 dolichyl phosphate[endoplasmic reticulum] + KLMA_20008_OG_M1_G3M9 [endoplasmic reticulum]

499. KLMA_20008_OG_M1_ERNG_FLI_NG_Cwh41p_complex ER Glycan trimming I
   3 H2O[endoplasmic reticulum] + KLMA_20008_OG_M1_G3M9 [endoplasmic reticulum] => 3 D-glucose[endoplasmic reticulum] + KLMA_20008_OG_M1_G2M9 [endoplasmic reticulum]

500. KLMA_20008_OG_M1_ERNG_FLII_NG_Rot2p_complex ER Glycan trimming II
   3 H2O[endoplasmic reticulum] + KLMA_20008_OG_M1_G2M9 [endoplasmic reticulum] => 3 D-glucose[endoplasmic reticulum] + KLMA_20008_OG_M1_G1M9 [endoplasmic reticulum]

501. KLMA_20008_OG_M1_ERNG_FLIII_NG_Rot2p_complex ER Glycan trimming III
   3 H2O[endoplasmic reticulum] + KLMA_20008_OG_M1_G1M9 [endoplasmic reticulum] => 3 D-glucose[endoplasmic reticulum] + KLMA_20008_OG_M1_M9 [endoplasmic reticulum]

502. KLMA_20008_OG_M1_ERNG_FLIV_NG_Mns1p_complex ER demanosylation I
   3 H2O[endoplasmic reticulum] + KLMA_20008_OG_M1_M9 [endoplasmic reticulum] => 3 D-mannose [endoplasmic reticulum] + KLMA_20008_OG_M1_M8 [endoplasmic reticulum]

503. KLMA_20008_OG_M1_M8_COPII_TransM_ERGL1B_sec_Sec12p_Sar1p_Sec23p_Sec24p_Bet1p_Bos1p_complex Pre budding complex forming for soluble proteins
   H2O[endoplasmic reticulum] + GTP [endoplasmic reticulum] + KLMA_20008_OG_M1_M8 [endoplasmic reticulum] => H+[endoplasmic reticulum] + GDP [endoplasmic reticulum] + phosphate [endoplasmic reticulum] + KLMA_20008_OG_M1_M8_COP_coated [endoplasmic reticulum]

504. KLMA_20008_OG_M1_M8_COPII_common_ERGLA_Sec12p_Sar1p_Sec23p_Sec24p_Erv29p COPII formation
   KLMA_20008_OG_M1_M8_COP_coated [endoplasmic reticulum] => KLMA 20008 OG M1 M8 COP coated [cytoplasm]

505. KLMA_20008_OG_M1_M8_COPII_common_ERGLA_Ypt1p_Uso1p_bug1p_Bet3p_Bet5p_Trs20p_Trs23p_Trs31p_Trs33p COPII fusion
   H2O [cytoplasm] + GTP [cytoplasm] + KLMA 20008 OG M1 M8 COP coated [cytoplasm] => H+ [cytoplasm] + phosphate [cytoplasm] + GDP [cytoplasm] + KLMA 20008 OG M1 M8[Golgi] [Golgi]

506. KLMA 20008 OG M1 M9 ERAD misfold sec Kar2p complex
   18 H2O[endoplasmic reticulum] + 18 ATP [endoplasmic reticulum] + KLMA_20008_OG_M1_M9 [endoplasmic reticulum] => 18 H+[endoplasmic reticulum] + 18 phosphate [endoplasmic reticulum] + 18 ADP [endoplasmic reticulum] + KLMA_20008_OG_M1_M9_misf [endoplasmic reticulum]

507. KLMA_20085_GPI_G6_ERNG_NG_OSTC_complex ER N-glycosylation
   Glucose(3)Mannose(9)GlucoseNAc(2)-PP-dolichol [endoplasmic reticulum] + KLMA_20085_GPI_G6 [endoplasmic reticulum] => dolichyl phosphate[endoplasmic reticulum] + KLMA_20085_GPI_G6_G3M9 [endoplasmic reticulum]

508. KLMA_20085_GPI_G6_ERNG_FLI_NG_Cwh41p_complex ER Glycan trimming I
   H2O[endoplasmic reticulum] + KLMA_20085_GPI_G6_G3M9 [endoplasmic reticulum] => D-glucose[endoplasmic reticulum] + KLMA_20085_GPI_G6_G2M9 [endoplasmic reticulum]

509. KLMA_20085_GPI_G6_ERNG_FLII_NG_Rot2p_complex ER Glycan trimming II
   H2O[endoplasmic reticulum] + KLMA_20085_GPI_G6_G2M9 [endoplasmic reticulum] => D-glucose[endoplasmic reticulum] + KLMA_20085_GPI_G6_G1M9 [endoplasmic reticulum]

510. KLMA_20085_GPI_G6_ERNG_FLIII_NG_Rot2p_complex ER Glycan trimming III
   H2O[endoplasmic reticulum] + KLMA_20085_GPI_G6_G1M9 [endoplasmic reticulum] => D-glucose[endoplasmic reticulum] + KLMA_20085_GPI_G6_M9 [endoplasmic reticulum]

511. KLMA_20085_GPI_G6_ERNG_FLIV_NG_Mns1p_complex ER demanosylation I
   H2O[endoplasmic reticulum] + KLMA_20085_GPI_G6_M9 [endoplasmic reticulum] => D-mannose [endoplasmic reticulum] + KLMA_20085_GPI_G6_M8 [endoplasmic reticulum]

512. KLMA_20085_GPI_G6_M8_COPII_GPI_ERGL1C_sec_Sec12p_Sar1p_Sec23p_Sec24p_Emp24p_Erp1p_Erp2p_Erv25p_Bos1p_Bet1p_complex Pre budding complex forming for GPI-anchored proteins
   H2O[endoplasmic reticulum] + GTP [endoplasmic reticulum] + KLMA_20085_GPI_G6_M8 [endoplasmic reticulum] => H+[endoplasmic reticulum] + GDP [endoplasmic reticulum] + phosphate [endoplasmic reticulum] + KLMA_20085_GPI_G6_M8_GPI_G1_COP [endoplasmic reticulum]

513. KLMA_20085_GPI_G6_M8_COPII_GPI_ERGLB_Sec13p_Sec31p_Sec16p_Sed4p_Sec5p_Sec17p COPII formation
   KLMA_20085_GPI_G6_M8_GPI_G1_COP [endoplasmic reticulum] => KLMA 20085 GPI G6 M8 GPI G2 COP [cytoplasm]

514. KLMA_20085_GPI_G6_M8_COPII_GPI_ERGLB_Ypt1p_Uso1p_bug1p_Bet3p_Bet5p_Trs20p_Trs23p_Trs31p_Trs33p COPII fusion
   H2O [cytoplasm] + GTP [cytoplasm] + KLMA 20085 GPI G6 M8 GPI G2 COP [cytoplasm] => H+ [cytoplasm] + phosphate [cytoplasm] + GDP [cytoplasm] + KLMA 20085 GPI G6 M8[Golgi] [Golgi]

515. KLMA 20085 GPI G6 M9 ERAD misfold sec Kar2p complex
   5 H2O[endoplasmic reticulum] + 5 ATP [endoplasmic reticulum] + KLMA_20085_GPI_G6_M9 [endoplasmic reticulum] => 5 H+[endoplasmic reticulum] + 5 phosphate [endoplasmic reticulum] + 5 ADP [endoplasmic reticulum] + KLMA_20085_GPI_G6_M9_misf [endoplasmic reticulum]

516. KLMA_20114_OG_M1_ERNG_NG_OSTC_complex ER N-glycosylation
   Glucose(3)Mannose(9)GlucoseNAc(2)-PP-dolichol [endoplasmic reticulum] + KLMA_20114_OG_M1 [endoplasmic reticulum] => dolichyl phosphate[endoplasmic reticulum] + KLMA_20114_OG_M1_G3M9 [endoplasmic reticulum]

517. KLMA_20114_OG_M1_ERNG_FLI_NG_Cwh41p_complex ER Glycan trimming I
   H2O[endoplasmic reticulum] + KLMA_20114_OG_M1_G3M9 [endoplasmic reticulum] => D-glucose[endoplasmic reticulum] + KLMA_20114_OG_M1_G2M9 [endoplasmic reticulum]

518. KLMA_20114_OG_M1_ERNG_FLII_NG_Rot2p_complex ER Glycan trimming II
   H2O[endoplasmic reticulum] + KLMA_20114_OG_M1_G2M9 [endoplasmic reticulum] => D-glucose[endoplasmic reticulum] + KLMA_20114_OG_M1_G1M9 [endoplasmic reticulum]

519. KLMA_20114_OG_M1_ERNG_FLIII_NG_Rot2p_complex ER Glycan trimming III
   H2O[endoplasmic reticulum] + KLMA_20114_OG_M1_G1M9 [endoplasmic reticulum] => D-glucose[endoplasmic reticulum] + KLMA_20114_OG_M1_M9 [endoplasmic reticulum]

520. KLMA_20114_OG_M1_ERNG_FLIV_NG_Mns1p_complex ER demanosylation I
   H2O[endoplasmic reticulum] + KLMA_20114_OG_M1_M9 [endoplasmic reticulum] => D-mannose [endoplasmic reticulum] + KLMA_20114_OG_M1_M8 [endoplasmic reticulum]

521. KLMA_20114_OG_M1_M8_COPII_TransM_ERGL1B_sec_Sec12p_Sar1p_Sec23p_Sec24p_Bet1p_Bos1p_complex Pre budding complex forming for soluble proteins
   H2O[endoplasmic reticulum] + GTP [endoplasmic reticulum] + KLMA_20114_OG_M1_M8 [endoplasmic reticulum] => H+[endoplasmic reticulum] + GDP [endoplasmic reticulum] + phosphate [endoplasmic reticulum] + KLMA_20114_OG_M1_M8_COP_coated [endoplasmic reticulum]

522. KLMA_20114_OG_M1_M8_COPII_common_ERGLA_Sec12p_Sar1p_Sec23p_Sec24p_Erv29p COPII formation
   KLMA_20114_OG_M1_M8_COP_coated [endoplasmic reticulum] => KLMA 20114 OG M1 M8 COP coated [cytoplasm]

523. KLMA_20114_OG_M1_M8_COPII_common_ERGLA_Ypt1p_Uso1p_bug1p_Bet3p_Bet5p_Trs20p_Trs23p_Trs31p_Trs33p COPII fusion
   H2O [cytoplasm] + GTP [cytoplasm] + KLMA 20114 OG M1 M8 COP coated [cytoplasm] => H+ [cytoplasm] + phosphate [cytoplasm] + GDP [cytoplasm] + KLMA 20114 OG M1 M8[Golgi] [Golgi]

524. KLMA 20114 OG M1 M9 ERAD misfold sec Kar2p complex
   12 H2O[endoplasmic reticulum] + 12 ATP [endoplasmic reticulum] + KLMA_20114_OG_M1_M9 [endoplasmic reticulum] => 12 H+[endoplasmic reticulum] + 12 phosphate [endoplasmic reticulum] + 12 ADP [endoplasmic reticulum] + KLMA_20114_OG_M1_M9_misf [endoplasmic reticulum]

525. KLMA_20151_ERNG_NG_OSTC_complex ER N-glycosylation
   3 Glucose(3)Mannose(9)GlucoseNAc(2)-PP-dolichol [endoplasmic reticulum] + KLMA_20151 [endoplasmic reticulum] => 3 dolichyl phosphate[endoplasmic reticulum] + KLMA_20151_G3M9 [endoplasmic reticulum]

526. KLMA_20151_ERNG_FLI_NG_Cwh41p_complex ER Glycan trimming I
   3 H2O[endoplasmic reticulum] + KLMA_20151_G3M9 [endoplasmic reticulum] => 3 D-glucose[endoplasmic reticulum] + KLMA_20151_G2M9 [endoplasmic reticulum]

527. KLMA_20151_ERNG_FLII_NG_Rot2p_complex ER Glycan trimming II
   3 H2O[endoplasmic reticulum] + KLMA_20151_G2M9 [endoplasmic reticulum] => 3 D-glucose[endoplasmic reticulum] + KLMA_20151_G1M9 [endoplasmic reticulum]

528. KLMA_20151_ERNG_FLIII_NG_Rot2p_complex ER Glycan trimming III
   3 H2O[endoplasmic reticulum] + KLMA_20151_G1M9 [endoplasmic reticulum] => 3 D-glucose[endoplasmic reticulum] + KLMA_20151_M9 [endoplasmic reticulum]

529. KLMA_20151_ERNG_FLIV_NG_Mns1p_complex ER demanosylation I
   3 H2O[endoplasmic reticulum] + KLMA_20151_M9 [endoplasmic reticulum] => 3 D-mannose [endoplasmic reticulum] + KLMA_20151_M8 [endoplasmic reticulum]

530. KLMA_20151_M8_COPII_TransM_ERGL1B_sec_Sec12p_Sar1p_Sec23p_Sec24p_Bet1p_Bos1p_complex Pre budding complex forming for soluble proteins
   H2O[endoplasmic reticulum] + GTP [endoplasmic reticulum] + KLMA_20151_M8 [endoplasmic reticulum] => H+[endoplasmic reticulum] + GDP [endoplasmic reticulum] + phosphate [endoplasmic reticulum] + KLMA_20151_M8_COP_coated [endoplasmic reticulum]

531. KLMA_20151_M8_COPII_common_ERGLA_Sec12p_Sar1p_Sec23p_Sec24p_Erv29p COPII formation
   KLMA_20151_M8_COP_coated [endoplasmic reticulum] => KLMA 20151 M8 COP coated [cytoplasm]

532. KLMA_20151_M8_COPII_common_ERGLA_Ypt1p_Uso1p_bug1p_Bet3p_Bet5p_Trs20p_Trs23p_Trs31p_Trs33p COPII fusion
   H2O [cytoplasm] + GTP [cytoplasm] + KLMA 20151 M8 COP coated [cytoplasm] => H+ [cytoplasm] + phosphate [cytoplasm] + GDP [cytoplasm] + KLMA 20151 M8[Golgi] [Golgi]

533. KLMA 20151 M9 ERAD misfold sec Kar2p complex
   14 H2O[endoplasmic reticulum] + 14 ATP [endoplasmic reticulum] + KLMA_20151_M9 [endoplasmic reticulum] => 14 H+[endoplasmic reticulum] + 14 phosphate [endoplasmic reticulum] + 14 ADP [endoplasmic reticulum] + KLMA_20151_M9_misf [endoplasmic reticulum]

534. KLMA_20221_ERNG_NG_OSTC_complex ER N-glycosylation
   2 Glucose(3)Mannose(9)GlucoseNAc(2)-PP-dolichol [endoplasmic reticulum] + KLMA_20221 [endoplasmic reticulum] => 2 dolichyl phosphate[endoplasmic reticulum] + KLMA_20221_G3M9 [endoplasmic reticulum]

535. KLMA_20221_ERNG_FLI_NG_Cwh41p_complex ER Glycan trimming I
   2 H2O[endoplasmic reticulum] + KLMA_20221_G3M9 [endoplasmic reticulum] => 2 D-glucose[endoplasmic reticulum] + KLMA_20221_G2M9 [endoplasmic reticulum]

536. KLMA_20221_ERNG_FLII_NG_Rot2p_complex ER Glycan trimming II
   2 H2O[endoplasmic reticulum] + KLMA_20221_G2M9 [endoplasmic reticulum] => 2 D-glucose[endoplasmic reticulum] + KLMA_20221_G1M9 [endoplasmic reticulum]

537. KLMA_20221_ERNG_FLIII_NG_Rot2p_complex ER Glycan trimming III
   2 H2O[endoplasmic reticulum] + KLMA_20221_G1M9 [endoplasmic reticulum] => 2 D-glucose[endoplasmic reticulum] + KLMA_20221_M9 [endoplasmic reticulum]

538. KLMA_20221_ERNG_FLIV_NG_Mns1p_complex ER demanosylation I
   2 H2O[endoplasmic reticulum] + KLMA_20221_M9 [endoplasmic reticulum] => 2 D-mannose [endoplasmic reticulum] + KLMA_20221_M8 [endoplasmic reticulum]

539. KLMA_20221_M8_COPII_TransM_ERGL1B_sec_Sec12p_Sar1p_Sec23p_Sec24p_Bet1p_Bos1p_complex Pre budding complex forming for soluble proteins
   H2O[endoplasmic reticulum] + GTP [endoplasmic reticulum] + KLMA_20221_M8 [endoplasmic reticulum] => H+[endoplasmic reticulum] + GDP [endoplasmic reticulum] + phosphate [endoplasmic reticulum] + KLMA_20221_M8_COP_coated [endoplasmic reticulum]

540. KLMA_20221_M8_COPII_common_ERGLA_Sec12p_Sar1p_Sec23p_Sec24p_Erv29p COPII formation
   KLMA_20221_M8_COP_coated [endoplasmic reticulum] => KLMA 20221 M8 COP coated [cytoplasm]

541. KLMA_20221_M8_COPII_common_ERGLA_Ypt1p_Uso1p_bug1p_Bet3p_Bet5p_Trs20p_Trs23p_Trs31p_Trs33p COPII fusion
   H2O [cytoplasm] + GTP [cytoplasm] + KLMA 20221 M8 COP coated [cytoplasm] => H+ [cytoplasm] + phosphate [cytoplasm] + GDP [cytoplasm] + KLMA 20221 M8[Golgi] [Golgi]

542. KLMA 20221 M9 ERAD misfold sec Kar2p complex
   14 H2O[endoplasmic reticulum] + 14 ATP [endoplasmic reticulum] + KLMA_20221_M9 [endoplasmic reticulum] => 14 H+[endoplasmic reticulum] + 14 phosphate [endoplasmic reticulum] + 14 ADP [endoplasmic reticulum] + KLMA_20221_M9_misf [endoplasmic reticulum]

543. KLMA_20272_OG_M1_ERNG_NG_OSTC_complex ER N-glycosylation
   3 Glucose(3)Mannose(9)GlucoseNAc(2)-PP-dolichol [endoplasmic reticulum] + KLMA_20272_OG_M1 [endoplasmic reticulum] => 3 dolichyl phosphate[endoplasmic reticulum] + KLMA_20272_OG_M1_G3M9 [endoplasmic reticulum]

544. KLMA_20272_OG_M1_ERNG_FLI_NG_Cwh41p_complex ER Glycan trimming I
   3 H2O[endoplasmic reticulum] + KLMA_20272_OG_M1_G3M9 [endoplasmic reticulum] => 3 D-glucose[endoplasmic reticulum] + KLMA_20272_OG_M1_G2M9 [endoplasmic reticulum]

545. KLMA_20272_OG_M1_ERNG_FLII_NG_Rot2p_complex ER Glycan trimming II
   3 H2O[endoplasmic reticulum] + KLMA_20272_OG_M1_G2M9 [endoplasmic reticulum] => 3 D-glucose[endoplasmic reticulum] + KLMA_20272_OG_M1_G1M9 [endoplasmic reticulum]

546. KLMA_20272_OG_M1_ERNG_FLIII_NG_Rot2p_complex ER Glycan trimming III
   3 H2O[endoplasmic reticulum] + KLMA_20272_OG_M1_G1M9 [endoplasmic reticulum] => 3 D-glucose[endoplasmic reticulum] + KLMA_20272_OG_M1_M9 [endoplasmic reticulum]

547. KLMA_20272_OG_M1_ERNG_FLIV_NG_Mns1p_complex ER demanosylation I
   3 H2O[endoplasmic reticulum] + KLMA_20272_OG_M1_M9 [endoplasmic reticulum] => 3 D-mannose [endoplasmic reticulum] + KLMA_20272_OG_M1_M8 [endoplasmic reticulum]

548. KLMA_20272_OG_M1_M8_s_COPII_normal_ERGL1A_sec_Sec12p_Sar1p_Sec23p_Sec24p_Erv29p_Bet1p_Bos1p_complex Pre budding complex forming for soluble proteins
   H2O[endoplasmic reticulum] + GTP [endoplasmic reticulum] + KLMA_20272_OG_M1_M8 [endoplasmic reticulum] => H+[endoplasmic reticulum] + GDP [endoplasmic reticulum] + phosphate [endoplasmic reticulum] + KLMA_20272_OG_M1_M8_COP_coated [endoplasmic reticulum]

549. KLMA_20272_OG_M1_M8_COPII_common_ERGLA_Sec12p_Sar1p_Sec23p_Sec24p_Erv29p COPII formation
   KLMA_20272_OG_M1_M8_COP_coated [endoplasmic reticulum] => KLMA 20272 OG M1 M8 COP coated [cytoplasm]

550. KLMA_20272_OG_M1_M8_COPII_common_ERGLA_Ypt1p_Uso1p_bug1p_Bet3p_Bet5p_Trs20p_Trs23p_Trs31p_Trs33p COPII fusion
   H2O [cytoplasm] + GTP [cytoplasm] + KLMA 20272 OG M1 M8 COP coated [cytoplasm] => H+ [cytoplasm] + phosphate [cytoplasm] + GDP [cytoplasm] + KLMA 20272 OG M1 M8[Golgi] [Golgi]

551. KLMA 20272 OG M1 M9 ERAD misfold sec Kar2p complex
   22 H2O[endoplasmic reticulum] + 22 ATP [endoplasmic reticulum] + KLMA_20272_OG_M1_M9 [endoplasmic reticulum] => 22 H+[endoplasmic reticulum] + 22 phosphate [endoplasmic reticulum] + 22 ADP [endoplasmic reticulum] + KLMA_20272_OG_M1_M9_misf [endoplasmic reticulum]

552. KLMA_20284_ERNG_NG_OSTC_complex ER N-glycosylation
   Glucose(3)Mannose(9)GlucoseNAc(2)-PP-dolichol [endoplasmic reticulum] + KLMA_20284 [endoplasmic reticulum] => dolichyl phosphate[endoplasmic reticulum] + KLMA_20284_G3M9 [endoplasmic reticulum]

553. KLMA_20284_ERNG_FLI_NG_Cwh41p_complex ER Glycan trimming I
   H2O[endoplasmic reticulum] + KLMA_20284_G3M9 [endoplasmic reticulum] => D-glucose[endoplasmic reticulum] + KLMA_20284_G2M9 [endoplasmic reticulum]

554. KLMA_20284_ERNG_FLII_NG_Rot2p_complex ER Glycan trimming II
   H2O[endoplasmic reticulum] + KLMA_20284_G2M9 [endoplasmic reticulum] => D-glucose[endoplasmic reticulum] + KLMA_20284_G1M9 [endoplasmic reticulum]

555. KLMA_20284_ERNG_FLIII_NG_Rot2p_complex ER Glycan trimming III
   H2O[endoplasmic reticulum] + KLMA_20284_G1M9 [endoplasmic reticulum] => D-glucose[endoplasmic reticulum] + KLMA_20284_M9 [endoplasmic reticulum]

556. KLMA_20284_ERNG_FLIV_NG_Mns1p_complex ER demanosylation I
   H2O[endoplasmic reticulum] + KLMA_20284_M9 [endoplasmic reticulum] => D-mannose [endoplasmic reticulum] + KLMA_20284_M8 [endoplasmic reticulum]

557. KLMA_20284_M8_COPII_TransM_ERGL1B_sec_Sec12p_Sar1p_Sec23p_Sec24p_Bet1p_Bos1p_complex Pre budding complex forming for soluble proteins
   H2O[endoplasmic reticulum] + GTP [endoplasmic reticulum] + KLMA_20284_M8 [endoplasmic reticulum] => H+[endoplasmic reticulum] + GDP [endoplasmic reticulum] + phosphate [endoplasmic reticulum] + KLMA_20284_M8_COP_coated [endoplasmic reticulum]

558. KLMA_20284_M8_COPII_common_ERGLA_Sec12p_Sar1p_Sec23p_Sec24p_Erv29p COPII formation
   KLMA_20284_M8_COP_coated [endoplasmic reticulum] => KLMA 20284 M8 COP coated [cytoplasm]

559. KLMA_20284_M8_COPII_common_ERGLA_Ypt1p_Uso1p_bug1p_Bet3p_Bet5p_Trs20p_Trs23p_Trs31p_Trs33p COPII fusion
   H2O [cytoplasm] + GTP [cytoplasm] + KLMA 20284 M8 COP coated [cytoplasm] => H+ [cytoplasm] + phosphate [cytoplasm] + GDP [cytoplasm] + KLMA 20284 M8[Golgi] [Golgi]

560. KLMA 20284 M9 ERAD misfold sec Kar2p complex
   14 H2O[endoplasmic reticulum] + 14 ATP [endoplasmic reticulum] + KLMA_20284_M9 [endoplasmic reticulum] => 14 H+[endoplasmic reticulum] + 14 phosphate [endoplasmic reticulum] + 14 ADP [endoplasmic reticulum] + KLMA_20284_M9_misf [endoplasmic reticulum]

561. KLMA_20319_ERNG_NG_OSTC_complex ER N-glycosylation
   Glucose(3)Mannose(9)GlucoseNAc(2)-PP-dolichol [endoplasmic reticulum] + KLMA_20319 [endoplasmic reticulum] => dolichyl phosphate[endoplasmic reticulum] + KLMA_20319_G3M9 [endoplasmic reticulum]

562. KLMA_20319_ERNG_FLI_NG_Cwh41p_complex ER Glycan trimming I
   H2O[endoplasmic reticulum] + KLMA_20319_G3M9 [endoplasmic reticulum] => D-glucose[endoplasmic reticulum] + KLMA_20319_G2M9 [endoplasmic reticulum]

563. KLMA_20319_ERNG_FLII_NG_Rot2p_complex ER Glycan trimming II
   H2O[endoplasmic reticulum] + KLMA_20319_G2M9 [endoplasmic reticulum] => D-glucose[endoplasmic reticulum] + KLMA_20319_G1M9 [endoplasmic reticulum]

564. KLMA_20319_ERNG_FLIII_NG_Rot2p_complex ER Glycan trimming III
   H2O[endoplasmic reticulum] + KLMA_20319_G1M9 [endoplasmic reticulum] => D-glucose[endoplasmic reticulum] + KLMA_20319_M9 [endoplasmic reticulum]

565. KLMA_20319_ERNG_FLIV_NG_Mns1p_complex ER demanosylation I
   H2O[endoplasmic reticulum] + KLMA_20319_M9 [endoplasmic reticulum] => D-mannose [endoplasmic reticulum] + KLMA_20319_M8 [endoplasmic reticulum]

566. KLMA_20319_M8_COPII_TransM_ERGL1B_sec_Sec12p_Sar1p_Sec23p_Sec24p_Bet1p_Bos1p_complex Pre budding complex forming for soluble proteins
   H2O[endoplasmic reticulum] + GTP [endoplasmic reticulum] + KLMA_20319_M8 [endoplasmic reticulum] => H+[endoplasmic reticulum] + GDP [endoplasmic reticulum] + phosphate [endoplasmic reticulum] + KLMA_20319_M8_COP_coated [endoplasmic reticulum]

567. KLMA_20319_M8_COPII_common_ERGLA_Sec12p_Sar1p_Sec23p_Sec24p_Erv29p COPII formation
   KLMA_20319_M8_COP_coated [endoplasmic reticulum] => KLMA 20319 M8 COP coated [cytoplasm]

568. KLMA_20319_M8_COPII_common_ERGLA_Ypt1p_Uso1p_bug1p_Bet3p_Bet5p_Trs20p_Trs23p_Trs31p_Trs33p COPII fusion
   H2O [cytoplasm] + GTP [cytoplasm] + KLMA 20319 M8 COP coated [cytoplasm] => H+ [cytoplasm] + phosphate [cytoplasm] + GDP [cytoplasm] + KLMA 20319 M8[Golgi] [Golgi]

569. KLMA 20319 M9 ERAD misfold sec Kar2p complex
   7 H2O[endoplasmic reticulum] + 7 ATP [endoplasmic reticulum] + KLMA_20319_M9 [endoplasmic reticulum] => 7 H+[endoplasmic reticulum] + 7 phosphate [endoplasmic reticulum] + 7 ADP [endoplasmic reticulum] + KLMA_20319_M9_misf [endoplasmic reticulum]

570. KLMA_20366_ERNG_NG_OSTC_complex ER N-glycosylation
   2 Glucose(3)Mannose(9)GlucoseNAc(2)-PP-dolichol [endoplasmic reticulum] + KLMA_20366 [endoplasmic reticulum] => 2 dolichyl phosphate[endoplasmic reticulum] + KLMA_20366_G3M9 [endoplasmic reticulum]

571. KLMA_20366_ERNG_FLI_NG_Cwh41p_complex ER Glycan trimming I
   2 H2O[endoplasmic reticulum] + KLMA_20366_G3M9 [endoplasmic reticulum] => 2 D-glucose[endoplasmic reticulum] + KLMA_20366_G2M9 [endoplasmic reticulum]

572. KLMA_20366_ERNG_FLII_NG_Rot2p_complex ER Glycan trimming II
   2 H2O[endoplasmic reticulum] + KLMA_20366_G2M9 [endoplasmic reticulum] => 2 D-glucose[endoplasmic reticulum] + KLMA_20366_G1M9 [endoplasmic reticulum]

573. KLMA_20366_ERNG_FLIII_NG_Rot2p_complex ER Glycan trimming III
   2 H2O[endoplasmic reticulum] + KLMA_20366_G1M9 [endoplasmic reticulum] => 2 D-glucose[endoplasmic reticulum] + KLMA_20366_M9 [endoplasmic reticulum]

574. KLMA_20366_ERNG_FLIV_NG_Mns1p_complex ER demanosylation I
   2 H2O[endoplasmic reticulum] + KLMA_20366_M9 [endoplasmic reticulum] => 2 D-mannose [endoplasmic reticulum] + KLMA_20366_M8 [endoplasmic reticulum]

575. KLMA_20366_M8_COPII_TransM_ERGL1B_sec_Sec12p_Sar1p_Sec23p_Sec24p_Bet1p_Bos1p_complex Pre budding complex forming for soluble proteins
   H2O[endoplasmic reticulum] + GTP [endoplasmic reticulum] + KLMA_20366_M8 [endoplasmic reticulum] => H+[endoplasmic reticulum] + GDP [endoplasmic reticulum] + phosphate [endoplasmic reticulum] + KLMA_20366_M8_COP_coated [endoplasmic reticulum]

576. KLMA_20366_M8_COPII_common_ERGLA_Sec12p_Sar1p_Sec23p_Sec24p_Erv29p COPII formation
   KLMA_20366_M8_COP_coated [endoplasmic reticulum] => KLMA 20366 M8 COP coated [cytoplasm]

577. KLMA_20366_M8_COPII_common_ERGLA_Ypt1p_Uso1p_bug1p_Bet3p_Bet5p_Trs20p_Trs23p_Trs31p_Trs33p COPII fusion
   H2O [cytoplasm] + GTP [cytoplasm] + KLMA 20366 M8 COP coated [cytoplasm] => H+ [cytoplasm] + phosphate [cytoplasm] + GDP [cytoplasm] + KLMA 20366 M8[Golgi] [Golgi]

578. KLMA 20366 M9 ERAD misfold sec Kar2p complex
   13 H2O[endoplasmic reticulum] + 13 ATP [endoplasmic reticulum] + KLMA_20366_M9 [endoplasmic reticulum] => 13 H+[endoplasmic reticulum] + 13 phosphate [endoplasmic reticulum] + 13 ADP [endoplasmic reticulum] + KLMA_20366_M9_misf [endoplasmic reticulum]

579. KLMA_20402_ERNG_NG_OSTC_complex ER N-glycosylation
   Glucose(3)Mannose(9)GlucoseNAc(2)-PP-dolichol [endoplasmic reticulum] + KLMA_20402 [endoplasmic reticulum] => dolichyl phosphate[endoplasmic reticulum] + KLMA_20402_G3M9 [endoplasmic reticulum]

Subsystem: Transport